One subsystem of Flavobacterium_sp_S21_bc17_testmultiplegenomes (TheMEMOLab/SalmonMicrobialGenomeAtlas_SMGA), a genome-scale metabolic model of an organism or community that the file does not name: 3 reactions and 6 genes.

1. UTP-Glucose-1-Phosphate Uridylyltransferase
   D-Glucose 1-phosphate + H+ + UTP <-> Diphosphate + UDPglucose  (cytosol)

2. UDPglucose 4-Epimerase, EC 5.1.3.2
   UDPglucose <-> UDP-D-galactose(2-)  (cytosol)
   Genes: Flavobacterium_sp._S21_bc17__testmultiplegenomes.RAST.CDS.456 or Flavobacterium_sp._S21_bc17__testmultiplegenomes.RAST.CDS.3191 or Flavobacterium_sp._S21_bc17__testmultiplegenomes.RAST.CDS.457 or Flavobacterium_sp._S21_bc17__testmultiplegenomes.RAST.CDS.440 or Flavobacterium_sp._S21_bc17__testmultiplegenomes.RAST.CDS.459

3. b-galactosidase, EC 3.2.1.108, 3.2.1.23
   H2O + Lactose -> D-Galactose + D-glucose  (cytosol)
   Genes: Flavobacterium_sp._S21_bc17__testmultiplegenomes.RAST.CDS.3039

Subsystem: Galactose metabolism